LUCA_v0.0 (jnsturgis/LUCA_model): Valine, leucine and isoleucine degradation
Organism: an organism or community that the file does not name
5 reactions.
The model file names no subsystems; reactions are grouped by the subsystem or pathway that their identifiers have in BiGG, VMH, KEGG or MetaCyc, so a group may be only a fragment of its pathway.

1. KEGG R01088 (R01088)
   4-Methyl-2-oxopentanoate + Ammonia + NADH + H+ → L-Leucine + H2O + NAD+  (compartment i)

2. KEGG R01214_2 (R01214_2)
   L-Valine + 2-Oxoglutarate → 3-Methyl-2-oxobutanoic acid + L-Glutamate  (compartment i)

3. KEGG R02199 (R02199)
   (S)-3-Methyl-2-oxopentanoic acid + L-Glutamate → L-Isoleucine + 2-Oxoglutarate  (compartment i)

4. KEGG R01090 (R01090)
   4-Methyl-2-oxopentanoate + L-Glutamate → L-Leucine + 2-Oxoglutarate  (compartment i)

5. KEGG R01214_1 (R01214_1)
   3-Methyl-2-oxobutanoic acid + L-Glutamate → L-Valine + 2-Oxoglutarate  (compartment i)